One subsystem of Lactobacillus taiwanensis strain 114f (Tjmoutinho/Lactobacillus), a genome-scale metabolic model of Lactobacillus taiwanensis: 5 reactions and 2 genes.
The model file names no subsystems; reactions are grouped by the subsystem or pathway that their identifiers have in BiGG, VMH, KEGG or MetaCyc, so a group may be only a fragment of its pathway.

1. D-erythrose 4-phosphate:NAD+ oxidoreductase, EC 1.2.1.72
   H2O + NAD + D-Erythrose4-phosphate → NADH + 2 H+ + 4-Phosphoerythronate  (cytosol)
   Genes: 508451_._12_._peg_._1072

2. ATP:pyridoxal 5'-phosphotransferase, EC 2.7.1.35
   ATP + Pyridoxal ⇌ ADP + Pyridoxal phosphate + H+  (cytosol)
   Genes: 508451_._12_._peg_._1237

3. ATP:pyridoxine 5'-phosphotransferase, EC 2.7.1.-, 2.7.1.35
   ATP + Pyridoxol ⇌ ADP + H+ + Pyridoxine phosphate  (cytosol)
   Genes: 508451_._12_._peg_._1237

4. ATP:pyridoxal 5'-phosphotransferase, EC 2.7.1.35
   ATP + PM ⇌ ADP + H+ + Pyridoxamine phosphate  (cytosol)
   Genes: 508451_._12_._peg_._1237

5. Pyridoxal 5-phosphate synthase
   L-Glutamine + Glyceraldehyde3-phosphate + D-Ribulose5-phosphate → 3 H2O + Phosphate + Pyridoxal phosphate + L-Glutamate + H+  (cytosol)

Genes: 508451_._12_._peg_._1072, 508451_._12_._peg_._1237

Subsystem: Vitamin B6 metabolism